AGORA2 Escherichia coli P0304816 11: Glutathione metabolism
Organism: Escherichia coli P0304816 11
5 reactions and 14 genes.

1. Alanyl Aminopeptidase (Cys-Gly), EC 3.4.11.1, 3.4.11.2, 3.4.11.23, 3.4.13.-, 3.4.13.18
   L-cysteinylglycine + H2O → L-cysteine + Glycine  (cytosol)
   Genes: ECP030481611_RS02985 or ECP030481611_RS25195 or ECP030481611_RS15415 or ECP030481611_RS07135 or ECP030481611_RS03500 or ECP030481611_RS06590 or (ECP030481611_RS16110 or ECP030481611_RS01425 or ECP030481611_RS16125) or (ECP030481611_RS26120 or ECP030481611_RS06590)
   Rhea 28786; KEGG R00899; MetaNetX MNXR95828

2. Gamma-Glutamylcysteine Synthetase, EC 6.3.2.2
   ATP + L-cysteine + L-glutamate → ADP + gamma-L-Glutamyl-L-cysteine + H+ + phosphate  (cytosol)
   Genes: ECP030481611_RS16830
   Rhea 13288; KEGG R00894; MetaNetX MNXR100074

3. Glutathione Synthetase, EC 6.3.2.3
   ATP + gamma-L-Glutamyl-L-cysteine + Glycine → ADP + Reduced glutathione + H+ + phosphate  (cytosol)
   Genes: ECP030481611_RS18595
   Rhea 13560; KEGG R00497; MetaNetX MNXR100450

4. Glutathione Peroxidase, EC 1.11.1.9
   2 Reduced glutathione + Hydrogen peroxide → Oxidized glutathione + 2 H2O  (cytosol)
   Genes: ECP030481611_RS11605
   MetaNetX MNXR2828

5. glutathione disulfide reductase, EC 1.8.1.7
   2 Reduced glutathione + NADP+ ⇌ Oxidized glutathione + H+ + NADPH  (cytosol)
   Genes: ECP030481611_RS21225
   MetaNetX MNXR2826

Genes: ECP030481611_RS02985, ECP030481611_RS25195, ECP030481611_RS15415, ECP030481611_RS07135, ECP030481611_RS03500, ECP030481611_RS06590, ECP030481611_RS16110, ECP030481611_RS01425, ECP030481611_RS16125, ECP030481611_RS26120, ECP030481611_RS16830, ECP030481611_RS11605, ECP030481611_RS21225, ECP030481611_RS18595